AGORA 1.03 Pseudomonas putida F1: Cholesterol metabolism
Organism: Pseudomonas putida F1
5 reactions and 4 genes.

1. Dimethylallyltranstransferase (DMATT), EC 2.5.1.1
   Dimethylallyl diphosphate + Isopentenyl diphosphate => Geranyl diphosphate + Diphosphate  (cytosol)
   Genes: (g.1033.peg.5189 or g.1033.peg.4678) and (g.1033.peg.4678 or g.1033.peg.5189) and (g.1033.peg.4678 or g.1033.peg.5189) and unknown gene

2. Geranyltranstransferase (GRTT), EC 2.5.1.10
   Geranyl diphosphate + Isopentenyl diphosphate => Farnesyl diphosphate + Diphosphate  (cytosol)
   Genes: (unknown gene and (g.1033.peg.4678 or g.1033.peg.5189) and (g.1033.peg.5189 or g.1033.peg.4678) and (g.1033.peg.4678 or g.1033.peg.5189)) or (g.1033.peg.5189 or g.1033.peg.4678)

3. Farnesyltranstransferase (FRTT), EC 2.5.1.29
   Farnesyl diphosphate + Isopentenyl diphosphate => 2-trans,6-trans,10-trans-geranylgeranyl diphosphate(3-) + Diphosphate  (cytosol)
   Genes: g.1033.peg.5189 or g.1033.peg.4678

4. Farnesyltranstransferase (Trans, Trans, Cis-Geranylgeranyl Diphosphate-Generating) (FT), EC 2.5.1.-
   Farnesyl diphosphate + Isopentenyl diphosphate => Diphosphate + trans,trans,cis-Geranylgeranyl diphosphate  (cytosol)
   Genes: g.1033.peg.3509

5. (S)-2,3-epoxysqualene synthase (SSQEPXS)
   lanosterol => (S)-2,3-epoxysqualene  (cytosol)
   Genes: g.1033.peg.1927

Genes: g.1033.peg.5189, g.1033.peg.4678, g.1033.peg.3509, g.1033.peg.1927